Cardiolipin Biosynthesis CL(10:0/14:0/18:1(9Z)/22:1(11Z)) (SMP0003376, PW004174)

Organism: Saccharomyces cerevisiae
Category: Metabolite Pathway / Metabolic

Summary
The biosynthesis of cardiolipin (CL) begins in the endoplasmic reticulum. Glycerone phosphate interacts with an NADPH resulting in the release of NADP and glycerol 3-phosphate. Glycerol 3-phosphate reacts with glycerol-3-phosphate O-acyltransferase resulting in the release of 1-acyl-sn-glycerol 3-phosphate (lysophosphatidic acid or LysoPA). The resulting compound reacts with an acyl-CoA via lysophosphatidate acyltransferase, resulting in the release of a phosphatidic acid (PA or 1,2-diacyl-sn-glycerol 3-phosphate). Phosphatidic acid is transported to the mitochondrial outer membrane. Once in, it gets transported into the mitochondrial inner membrane. The phosphatidic acid reacts with cytidine triphosphate through a phosphatidate cytidyltransferase resulting in the release of a CDP-diacylglycerol (CDP-DG). The resulting compound reacts with a glycerol 3-phosphate through a CDP-diacylglycerol-glycerol-3-phosphate 3-phosphatidyltransferase resulting in the release of cytidine monophosphate and phosphatidylglycerophosphate (PGP). PGP reacts with phosphatidylglycerophosphatase GEP4 resulting in the release of phosphatidylglycerol (PG). PG reacts with a CDP-DG through a cardiolipin synthase resulting in the release of CL and cytidine monophosphate. Cardiolipin remodelling begins with the removal of an acyl chain to form 1-monolysocardiolipin (1-MLCL) via the lipase Cld1p. This is followed by the enzyme Taz1p transferring an acyl chain from a phospholipid (e.g. phosphatidylcholine) to reform cardiolipin.

Reactions
1. Hydrogen Ion + Glycerone phosphate + NADPH => NADP + Glycerol 3-phosphate
2. (2E)-Hexadecenoyl-CoA + Glycerol 3-phosphate => Coenzyme A + 1-palmitoylglycerol 3-phosphate; catalyst: Glycerol-3-phosphate O-acyltransferase (GPT2, SCT1)
3. Palmityl-CoA + 1-palmitoylglycerol 3-phosphate => Coenzyme A + PA(10:0/14:0); catalyst: oleoyl-CoA: lysophosphatidate acyltransferase (LOA1, ALE1, TGL4, SLC1, TGL5)
4. Transport: PA(10:0/14:0) [Mitochondrial Outer Membrane] => PA(10:0/14:0) [Inner Membrane]; transporter: Ups1/Mdm35p heterodimer (UPS1, MDM35)
5. Transport: PA(10:0/14:0) [Endoplasmic Reticulum] => PA(10:0/14:0) [Mitochondrial Outer Membrane]; transporter: ERMES COMPLEX (MMM1, MDM12, MDM10, MDM34)
6. PA(10:0/14:0) + Cytidine triphosphate + Hydrogen Ion => CDP-DG(10:0/14:0) + Pyrophosphate; catalyst: Phosphatidate cytidylyltransferase (CDS1, TAM41); EC 2.7.7.41
7. CDP-DG(10:0/14:0) + Glycerol 3-phosphate => Cytidine monophosphate + PGP(16:0/16:0) + Hydrogen Ion; catalyst: CDP-diacylglycerol--glycerol-3-phosphate 3-phosphatidyltransferase (PGS1); EC 2.7.8.5
8. Water + PGP(16:0/16:0) => PG(16:0/16:0) + Phosphate; catalyst: Phosphatidylglycerophosphatase GEP4, mitochondrial (GEP4); EC 3.1.3.27
9. PG(16:0/16:0) + CDP-DG(16:0/16:0) => Cytidine monophosphate + Hydrogen Ion + CL(10:0/14:0/18:1(9Z)/22:1(11Z)); catalyst: Cardiolipin synthase (CMP-forming) (CRD1); EC 2.7.8.41
10. CL(10:0/14:0/18:1(9Z)/22:1(11Z)) => CL(10:0/14:0/18:1(9Z)/22:1(11Z)) (the change is not specified)
11. CL(10:0/14:0/18:1(9Z)/22:1(11Z)) => 1-MLCL(0:0/10:0/14:0/18:1(9Z)); catalyst: lipase Cldp1 (CENPK1137D_3078)
12. 1-MLCL(0:0/10:0/14:0/18:1(9Z)) => 2-MLCL(10:0/14:0/18:1(9Z)/0:0)
13. 2-MLCL(10:0/14:0/18:1(9Z)/0:0) => 2-MLCL(10:0/14:0/18:1(9Z)/0:0) (the change is not specified)
14. 2-MLCL(10:0/14:0/18:1(9Z)/0:0) => CL(10:0/14:0/18:1(9Z)/22:1(11Z)); catalyst: transacylase Taz1p (CENPK1137D_1833)

Proteins
Glycerol-3-phosphate O-acyltransferase 2 (GPT2, P36148); Glycerol-3-phosphate O-acyltransferase 1 (SCT1, P32784); acyl-CoA:lyso-phospholipid acyltransferase (ALE1, Q08548); Probable 1-acyl-sn-glycerol-3-phosphate acyltransferase (SLC1, P33333); Lipase 4 (TGL4, P36165); Lysophosphatidic acid:oleoyl-CoA acyltransferase 1 (LOA1, Q06508); Lipase 5 (TGL5, Q12043); CDP-diacylglycerol--glycerol-3-phosphate 3-phosphatidyltransferase (PGS1, P25578); Phosphatidate cytidylyltransferase, mitochondrial (TAM41, P53230); Phosphatidylglycerophosphatase GEP4, mitochondrial (GEP4, P38812); Protein UPS1, mitochondrial (UPS1, Q05776); Mitochondrial distribution and morphology protein 34 (MDM34, P53083); Phosphatidate cytidylyltransferase (CDS1, P38221); Mitochondrial distribution and morphology protein 35 (MDM35, O60200); Maintenance of mitochondrial morphology protein 1 (MMM1, P41800); Mitochondrial distribution and morphology protein 10 (MDM10, P18409); Mitochondrial distribution and morphology protein 12 (MDM12, Q92328); Cardiolipin synthase (CMP-forming) (CRD1, Q07560); lipase Cldp1 (CENPK1137D_3078, N1P9W4); transacylase Taz1p (CENPK1137D_1833, N1NWI7)

Metabolites
(2E)-Hexadecenoyl-CoA; 1-MLCL(0:0/10:0/14:0/18:1(9Z)); 1-palmitoylglycerol 3-phosphate; 2-MLCL(10:0/14:0/18:1(9Z)/0:0); CDP-DG(10:0/14:0); CDP-DG(16:0/16:0); CL(10:0/14:0/18:1(9Z)/22:1(11Z)); Coenzyme A; Cytidine monophosphate; Cytidine triphosphate; Glycerol 3-phosphate; Glycerone phosphate; Hydrogen Ion; NADP; NADPH; PA(10:0/14:0); PG(16:0/16:0); PGP(16:0/16:0); Palmityl-CoA; Phosphate; Pyrophosphate; Water

References
PMID 8196651, PMID 7961476, PMID 15210723, PMID 7476212, PMID 8789261, PMID 9169874, PMID 11544256, PMID 8196765, PMID 24374639, PMID 7608137, PMID 1332308, PMID 8972579, PMID 8203164